new_model_v3 (LewisLabUCSD/celegans_reconciliation): purine and pyrimidine metabolism
Organism: an organism or community that the file does not name
13 reactions and 2 genes.

1. RXN909_256_c, EC 2.7.4.14
   CMP + dGTP <=> dGDP + CDP  (cytosol)
   Genes: (C29F7.3) or (F40F8.1)
   Note: proteins: C29F7.3, F40F8.1

2. RXN909_254_c, EC 2.7.4.14
   CMP + dATP <=> H+ + dADP + CDP  (cytosol)
   Genes: (C29F7.3) or (F40F8.1)
   Note: proteins: C29F7.3, F40F8.1

3. RXN909_251_c, EC 2.7.4.14
   GTP + CMP <=> H+ + GDP + CDP  (cytosol)
   Genes: (C29F7.3) or (F40F8.1)
   Note: proteins: C29F7.3, F40F8.1

4. RXN909_255_c, EC 2.7.4.14
   CMP + dCTP <=> CDP + dCDP  (cytosol)
   Genes: (C29F7.3) or (F40F8.1)
   Note: proteins: C29F7.3, F40F8.1

5. RXN909_253_c, EC 2.7.4.14
   CMP + UTP <=> UDP + CDP  (cytosol)
   Genes: (C29F7.3) or (F40F8.1)
   Note: proteins: C29F7.3, F40F8.1

6. RXN909_252_c, EC 2.7.4.14
   CTP + CMP <=> 2 CDP  (cytosol)
   Genes: (C29F7.3) or (F40F8.1)
   Note: proteins: C29F7.3, F40F8.1

7. RXN909_256_n, EC 2.7.4.14
   dGTP + CMP <=> dGDP + CDP  (nucleus)
   Genes: C29F7.3
   Note: proteins: C29F7.3

8. RXN909_254_n, EC 2.7.4.14
   dATP + CMP <=> H+ + dADP + CDP  (nucleus)
   Genes: C29F7.3
   Note: proteins: C29F7.3

9. RXN909_251_n, EC 2.7.4.14
   GTP + CMP <=> H+ + GDP + CDP  (nucleus)
   Genes: C29F7.3
   Note: proteins: C29F7.3

10. RXN909_255_n, EC 2.7.4.14
   dCTP + CMP <=> dCDP + CDP  (nucleus)
   Genes: C29F7.3
   Note: proteins: C29F7.3

11. RXN909_253_n, EC 2.7.4.14
   UTP + CMP <=> UDP + CDP  (nucleus)
   Genes: C29F7.3
   Note: proteins: C29F7.3

12. RXN909_252_n, EC 2.7.4.14
   CTP + CMP <=> 2 CDP  (nucleus)
   Genes: C29F7.3
   Note: proteins: C29F7.3

13. Uridine nucleosidase (URIH_c), EC 3.2.2.3
   H2O + Uridine <=> D-Ribose + Uracil  (cytosol)

Genes: C29F7.3, F40F8.1